One subsystem of AGORA2 Acinetobacter calcoaceticus DSM 30006 CIP 81 8, a genome-scale metabolic model of Acinetobacter calcoaceticus DSM 30006 CIP 81 8, version 2.01: 5 reactions and 7 genes.

reaction | equation | compartment | EC | gene rule | PMID
8-amino-7-oxononanoate synthase | L-alanine + proton + Pimeloyl-CoA <-> 8-Amino-7-oxononanoate + Carbon dioxide + Coenzyme A | cytosol | 2.3.1.47 | F936_RS15350 | -
adenosylmethionine-8-amino-7-oxononanoate transaminase | 8-Amino-7-oxononanoate + S-Adenosyl-L-methionine <-> S-Adenosyl-4-methylthio-2-oxobutanoate + 7,8-Diaminononanoate | cytosol | 2.6.1.62 | F936_RS15355 | -
dethiobiotin synthase | ATP + Carbon dioxide + 7,8-Diaminononanoate -> ADP + Dethiobiotin + 3 proton + hydrogenphosphate | cytosol | 6.3.3.3 | F936_RS15340 | -
Biotin synthase | S-Adenosyl-L-methionine + Dethiobiotin + Sulfur -> Biotin + 5-Deoxyadenosine + proton + L-methionine | cytosol | 2.8.1.6 | F936_RS11485 | -
biotin-carboxyl-carrier-protein:carbon-dioxide ligase (ADP-forming) | Holocarboxylase (biotin covalent bound to Lys residue of apoC) + ATP + Bicarbonate -> ADP + Carboxybiotin-carboxyl-carrier protein + proton + hydrogenphosphate | cytosol | - | unknown gene and (F936_RS08205 or F936_RS12680) and (F936_RS08200 or F936_RS12680) and unknown gene | -

Genes: F936_RS15355, F936_RS15350, F936_RS08205, F936_RS12680, F936_RS08200, F936_RS11485, F936_RS15340

Subsystem: Biotin metabolism